One subsystem of Path2Models BMID000000142471, a genome-scale metabolic model of Methanoregula formicica (strain DSM 22288 / NBRC 105244 / SMSP): 1 reaction and 3 genes.
The model assigns no subsystems; reactions are grouped by the KEGG pathway of their KEGG reaction, so a group may be only a fragment of its pathway. Arrows are two-way because the pipeline did not curate directions.

- H2O + NAD(+) + L-glutamate <-> H(+) + NADH(2-) + NH4(+) + 2-oxoglutarate in the intracellular. L-glutamate:NAD+ oxidoreductase (deaminating) (EC 1.4.1.2, 1.4.1.3, 1.4.1.4), encoded by gdhA [Metfor_1231] or METFOR_RS00565 [Metfor_0112] or METFOR_RS07140 [Metfor_1448]. KEGG R00243.

Subsystem: Taurine and hypotaurine metabolism